One subsystem of AGORA2 Mycobacterium abscessus M172, a genome-scale metabolic model of Mycobacterium abscessus M172, version 2.01: 56 reactions and 21 genes.
Reactions are grouped by the subsystem they have in other AGORA2 strains.

reaction | equation | compartment | EC | gene rule | PMID
CDP-glycerol polyglycerophosphate glycerophosphotransferase | N-Acetyl-beta-D-mannosaminyl-1,4-N-acetyl-D- glucosaminyldiphosphoundecaprenol + 45 CDPglycerol ⇌ 45 CMP + 45 proton + Prenol-45n teichoic acid | cytoplasm | - | - | -
D-alanine-polyphosphoribitol ligase | 45 D-alanine + 45 ATP + Prenol-45n teichoic acid → 45 AMP + 45 Water + 45 Diphosphate + Prenol-45n teichoic acid-alanine substituted | cytoplasm | - | - | -
Teichoic acid D-alanine substituted export | Peptidoglycan polymer (n-1 subunits) + Prenol-45n teichoic acid-alanine substituted ⇌ glycerol teichoic acid (n=45), linked, D-ala substituted + Undecaprenyl phosphate | cytoplasm | - | - | -
UDP-N-acetylglucosamine:undecaprenylphosphate N-acetylglucosamine -1-phosphate transferase | UDP-N-acetyl-alpha-D-glucosamine(2-) + Undecaprenyl phosphate → UMP + Undecaprenyl diphospho N-acetyl-glucosamine | cytoplasm | 2.7.8.33 | UUK_RS0116150 | -
Minor teichoic acid synthesis (n=30) | Water + 30 UDP-N-acetyl-D-galactosamine(2-) + 30 UDPglucose ⇌ minor teichoic acid (acetylgalactosamine glucose phosphate, n=30) + 30 UDP + 30 UMP | cytoplasm | - | - | -
phospho-N-acetylmuramoyl-pentapeptide-transferase (gamma-glutamate) | UDP-N-acetylmuramoyl-L-alanyl-gamma-D-glutamyl-L-lysyl-D-alanyl-D-alanine + Undecaprenyl phosphate → Undecaprenyl-diphospho-N-acetylmuramoyl-L-alanyl-gamma-D-glutamyl-L-lysyl-D-alanyl-D-alanine + UMP | cytoplasm | 2.7.8.13 | UUK_RS0112810 | -
UDP-N-acetylglucosamine-N-acetylmuramyl-(pentapeptide)pyrophosphoryl-undecaprenol N-acetylglucosamine transferase | Undecaprenyl-diphospho-N-acetylmuramoyl-L-alanyl-gamma-D-glutamyl-L-lysyl-D-alanyl-D-alanine + UDP-N-acetyl-alpha-D-glucosamine(2-) → proton + Undecaprenyl-diphospho-N-acetylmuramoyl-(N-acetylglucosamine)-L-alanyl-gamma-D-glutamyl-L-lysyl-D-alanyl-D-alanine + UDP | cytoplasm | 2.4.1.227 | UUK_RS0112795 | -
glutamine synthetase (uaaGgla) | ATP + Ammonium + Undecaprenyl-diphospho-N-acetylmuramoyl-(N-acetylglucosamine)-L-alanyl-gamma-D-glutamyl-L-lysyl-D-alanyl-D-alanine → ADP + proton + hydrogenphosphate + Undecaprenyl-diphospho-N-acetylmuramoyl-(N-acetylglucosamine)-L-alanyl-D-isoglutaminyl-L-lysyl-D-alanyl-D-alanine | cytoplasm | 6.3.1.2 | UUK_RS0113155 or UUK_RS0113240 | -
phospho-N-acetylmuramoyl-pentapeptide-transferase (meso-2,6-diaminopimelate) | Undecaprenyl phosphate + UDP-N-acetylmuramoyl-L-alanyl-D-glutamyl-meso-2,6-diaminopimeloyl-D-alanyl-D-alanine → Undecaprenyl-diphospho-N-acetylmuramoyl-L-alanyl-D-glutamyl-meso-2,6-diaminopimeloyl-D-alanyl-D-alanine + UMP | cytoplasm | 2.7.8.13 | UUK_RS0112810 | -
UDP-N-acetylglucosamine-N-acetylmuramyl-(pentapeptide)pyrophosphoryl-undecaprenol N-acetylglucosamine transferase | UDP-N-acetyl-alpha-D-glucosamine(2-) + Undecaprenyl-diphospho-N-acetylmuramoyl-L-alanyl-D-glutamyl-meso-2,6-diaminopimeloyl-D-alanyl-D-alanine → proton + Undecaprenyl-diphospho-N-acetylmuramoyl-(N-acetylglucosamine)-L-ala-D-glu-meso-2,6-diaminopimeloyl-D-ala-D-ala + UDP | cytoplasm | 2.4.1.227 | UUK_RS0112795 | -
glutamine synthetase (uaagmda) | ATP + Ammonium + Undecaprenyl-diphospho-N-acetylmuramoyl-(N-acetylglucosamine)-L-ala-D-glu-meso-2,6-diaminopimeloyl-D-ala-D-ala → ADP + proton + hydrogenphosphate + Undecaprenyl-diphospho-N-acetylmuramoyl-(N-acetylglucosamine)-L-alanyl-D-glutaminyl-meso-2,6-diaminopimeloyl-D-alanyl-D-alanine | cytoplasm | 6.3.1.2 | UUK_RS0113240 or UUK_RS0113155 | -
Peptidoglycan subunit synthesis | Peptidoglycan polymer (n-1 subunits) + proton + Undecaprenyl-diphospho-N-acetylmuramoyl-(N-acetylglucosamine)-L-ala-D-glu-meso-2,6-diaminopimeloyl-D-ala-D-ala → Peptidoglycan polymer (n subunits) + Carbon dioxide + Undecaprenyl diphosphate | cytoplasm | - | UUK_RS0111075 or UUK_RS0122700 | -
undecaprenyl-diphosphatase | Water + Undecaprenyl diphosphate → proton + hydrogenphosphate + Undecaprenyl phosphate | cytoplasm | 3.6.1.27 | UUK_RS0112360 | -
Teichoic acid glucose substituted export | Peptidoglycan polymer (n-1 subunits) + Prenol-45n teichoic acid-glucose substituted ⇌ glycerol teichoic acid (n=45), linked, glucose substituted + Undecaprenyl phosphate | cytoplasm | - | - | -
Teichoic acid unsubstituted export | Peptidoglycan polymer (n-1 subunits) + Prenol-45n teichoic acid ⇌ glycerol teichoic acid (n=45), linked, unsubstituted + Undecaprenyl phosphate | cytoplasm | - | - | -
Polyglycerol-phosphate alpha-glucosyltransferase | Prenol-45n teichoic acid + 45 UDPglucose ⇌ 45 proton + Prenol-45n teichoic acid-glucose substituted + 45 UDP | cytoplasm | - | UUK_RS0112945 | -
Ethanolamine ammonia-lyase | Ethanolamine → Acetaldehyde + Ammonium | cytoplasm | 4.3.1.7 | UUK_RS0102795 or UUK_RS0107340 or UUK_RS0107345 or UUK_RS0102790 | -
glucosamine-1-phosphate N-acetyltransferase | Acetyl-CoA + D-Glucosamine 1-phosphate → N-Acetyl-D-glucosamine 1-phosphate + Coenzyme A + proton | cytoplasm | 2.3.1.157 | 1162286.3.4020_5_4.peg | -
glutamine synthetase (uaaAgld) | ATP + Ammonium + Undecaprenyl-diphospho-N-acetylmuramoyl-(N-acetylglucosamine)-L-alanyl-D-glutamyl-L-lysyl-D-alanyl-D-alanine → ADP + proton + hydrogenphosphate + Undecaprenyl-diphospho-N-acetylmuramoyl-(N-acetylglucosamine)-L-alanyl-D-glutaminyl-L-lysyl-D-alanyl-D-alanine | cytoplasm | 6.3.1.2 | UUK_RS0113240 or UUK_RS0113155 | -
isoheptadecanoyl-UDP-glucosyltransferase (monoglucosyl) | 1,2-Diisoheptadecanoyl-sn-glycerol + UDPglucose ⇌ proton + Monoglucosyl-1,2 diisoheptadecanoylglycerol + UDP | cytoplasm | - | - | -
isoheptadecanoyl-UDP-glucosyltransferase (diglucosyl) | Monoglucosyl-1,2 diisoheptadecanoylglycerol + UDPglucose ⇌ Diglucosyl-1,2 diisoheptadecanoylglycerol + proton + UDP | cytoplasm | - | - | -
isoheptadecanoyl-lipoteichoic acid synthesis (n=24), linked, unsubstituted | 24 CDPglycerol + Diglucosyl-1,2 diisoheptadecanoylglycerol ⇌ 24 CMP + 24 proton + Isoheptadecanoyllipoteichoic acid (n=24), linked, unsubstituted | cytoplasm | 2.7.8.12 | - | -
Isoheptadecanoyl-lipoteichoic acid synthesis n=24 linked glucose substituted | Isoheptadecanoyllipoteichoic acid (n=24), linked, unsubstituted + 24 UDPglucose ⇌ 24 proton + Isoheptadecanoyllipoteichoic acid (n=24), linked, glucose substituted + 24 UDP | cytoplasm | - | UUK_RS0112945 | -
Isoheptadecanoyl-lipoteichoic acid synthesis n=24 unlinked D-alanine substituted | 24 D-alanine + 24 ATP + Isoheptadecanoyllipoteichoic acid (n=24), linked, unsubstituted → 24 AMP + 24 Water + Isoheptadecanoyllipoteichoic acid (n=24), linked, D-alanine substituted + 24 Diphosphate | cytoplasm | - | - | -
isoheptadecanoyl-lipoteichoic acid synthesis (n=24), linked, N-acetylglucosamine substituted | Isoheptadecanoyllipoteichoic acid (n=24), linked, unsubstituted + 24 UDP-N-acetyl-alpha-D-glucosamine(2-) ⇌ 24 proton + Isoheptadecanoyllipoteichoic acid (n=24), linked, N-acetyl-D-glucosamine + 24 UDP | cytoplasm | 2.7.8.- | UUK_RS0116150 | -
phosphoglucosamine mutase | D-Glucosamine 1-phosphate ⇌ D-Glucosamine 6-phosphate | cytoplasm | 5.4.2.10 | 1162286.3.1552_3.peg | -
Stearoyl-UDP-glucosyltransferase monoglucosyl | 1,2-Diacyl-sn-glycerol (dioctadecanoyl, n-C18:0) + UDPglucose → proton + Monoglucosyl-1,2 distearoylglycerol + UDP | cytoplasm | - | - | -
Stearoyl-UDP-glucosyltransferase diglucosyl | Monoglucosyl-1,2 distearoylglycerol + UDPglucose → Diglucosyl-1,2 distearoylglycerol + proton + UDP | cytoplasm | - | - | -
stearoyl-lipoteichoic acid synthesis (n=24), linked, unsubstituted | 24 CDPglycerol + Diglucosyl-1,2 distearoylglycerol ⇌ 24 CMP + 24 proton + Stearoyllipoteichoic acid (n=24), linked, unsubstituted | cytoplasm | 2.7.8.12 | - | -
Stearoyl-lipoteichoic acsd synthesis n=24 linked glucose substituted | Stearoyllipoteichoic acid (n=24), linked, unsubstituted + 24 UDPglucose ⇌ 24 proton + Stearoyllipoteichoic acid (n=24), linked, glucose substituted + 24 UDP | cytoplasm | - | UUK_RS0112945 | -
Stearoyl-lipoteichoic acid synthesis n=24 unlinked D-alanine substituted | 24 D-alanine + 24 ATP + Stearoyllipoteichoic acid (n=24), linked, unsubstituted → 24 AMP + 24 Water + 24 Diphosphate + Stearoyllipoteichoic acid (n=24), linked, D-alanine substituted | cytoplasm | - | - | -
stearoyl-lipoteichoic acid synthesis (n=24), linked, N-acetylglucosamine substituted | Stearoyllipoteichoic acid (n=24), linked, unsubstituted + 24 UDP-N-acetyl-alpha-D-glucosamine(2-) ⇌ 24 proton + Stearoyllipoteichoic acid (n=24), linked, N-acetyl-D-glucosamine + 24 UDP | cytoplasm | 2.7.8.- | UUK_RS0116150 | -
DTDP-4-Dehydrorhamnose 3, 5-Epimerase | dTDP-4-dehydro-6-deoxy-alpha-D-glucose(2-) → dTDP-4-dehydro-6-deoxy-L-mannose(2-) | cytoplasm | 5.1.3.13 | UUK_RS0107580 | -
anteisoheptadecanoyl-lipoteichoic acid synthesis (n=24), linked, unsubstituted | 24 CDPglycerol + Diglucosyl-1,2 dianteisoheptadecanoylglycerol ⇌ Anteisoheptadecanoyllipoteichoic acid (n=24), linked, unsubstituted + 24 CMP + 24 proton | cytoplasm | 2.7.8.12 | - | -
Anteisoheptadecanoyl-lipoteichoic acid synthesis n=24 linked glucose substituted | Anteisoheptadecanoyllipoteichoic acid (n=24), linked, unsubstituted + 24 UDPglucose ⇌ Anteisoheptadecanoyllipoteichoic acid (n=24), linked, glucose substituted + 24 proton + 24 UDP | cytoplasm | - | UUK_RS0112945 | -
Anteisoheptadecanoyl-lipoteichoic acid synthesis n=24 unlinked D-alanine substituted | Anteisoheptadecanoyllipoteichoic acid (n=24), linked, unsubstituted + 24 D-alanine + 24 ATP → Anteisoheptadecanoyllipoteichoic acid (n=24), linked, D-alanine substituted + 24 AMP + 24 Water + 24 Diphosphate | cytoplasm | - | - | -
anteisoheptadecanoyl-lipoteichoic acid synthesis (n=24), linked, N-acetylglucosamine substituted | Anteisoheptadecanoyllipoteichoic acid (n=24), linked, unsubstituted + 24 UDP-N-acetyl-alpha-D-glucosamine(2-) ⇌ Anteisoheptadecanoyllipoteichoic acid (n=24), linked, N-acetyl-D-glucosamine + 24 proton + 24 UDP | cytoplasm | 2.7.8.- | UUK_RS0116150 | -
Myristoyl-lipoteichoic acid synthesis n=24 linked glucose substituted | Myristoyllipoteichoic acid (n=24), linked, unsubstituted + 24 UDPglucose ⇌ 24 proton + Myristoyllipoteichoic acid (n=24), linked, glucose substituted + 24 UDP | cytoplasm | - | UUK_RS0112945 | -
Palmitoyl-lipoteichoic acid synthesis n=24 linked glucose substituted | Palmitoyllipoteichoic acid (n=24), linked, unsubstituted + 24 UDPglucose ⇌ 24 proton + Palmitoyllipoteichoic acid (n=24), linked, glucose substituted + 24 UDP | cytoplasm | - | UUK_RS0112945 | -
Anteisopentadecanoyl-lipoteichoic acid synthesis n=24 linked glucose substituted | Anteisopentadecanoyllipoteichoic acid (n=24), linked, unsubstituted + 24 UDPglucose ⇌ Anteisopentadecanoyllipoteichoic acid (n=24), linked, glucose substituted + 24 proton + 24 UDP | cytoplasm | - | UUK_RS0112945 | -
Isotetradecanoyl-lipoteichoic acid synthesis n=24 linked glucose substituted | Isotetradecanoyllipoteichoic acid (n=24), linked, unsubstituted + 24 UDPglucose ⇌ 24 proton + Isotetradecanoyllipoteichoic acid (n=24), linked, glucose substituted + 24 UDP | cytoplasm | - | UUK_RS0112945 | -
Isopentadecanoyl-lipoteichoic acid synthesis n=24 linked glucose substituted | Isopentadecanoyllipoteichoic acid (n=24), linked, unsubstituted + 24 UDPglucose ⇌ 24 proton + Isopentadecanoyllipoteichoic acid (n=24), linked, glucose substituted + 24 UDP | cytoplasm | - | UUK_RS0112945 | -
Isohexadecanoyl-lipoteichoic acid synthesis n=24 linked glucose substituted | Isohexadecanoyllipoteichoic acid (n=24), linked, unsubstituted + 24 UDPglucose ⇌ 24 proton + Isohexadecanoyllipoteichoic acid (n=24), linked, glucose substituted + 24 UDP | cytoplasm | - | UUK_RS0112945 | -
myristoyl-lipoteichoic acid synthesis (n=24), linked, N-acetylglucosamine substituted | Myristoyllipoteichoic acid (n=24), linked, unsubstituted + 24 UDP-N-acetyl-alpha-D-glucosamine(2-) ⇌ 24 proton + Myristoyllipoteichoic acid (n=24), linked, N-acetyl-D-glucosamine + 24 UDP | cytoplasm | 2.7.8.- | UUK_RS0116150 | -
palmitoyl-lipoteichoic acid synthesis (n=24), linked, N-acetylglucosamine substituted | Palmitoyllipoteichoic acid (n=24), linked, unsubstituted + 24 UDP-N-acetyl-alpha-D-glucosamine(2-) ⇌ 24 proton + Palmitoyllipoteichoic acid (n=24), linked, N-acetyl-D-glucosamine + 24 UDP | cytoplasm | 2.7.8.- | UUK_RS0116150 | -
anteisopentadecanoyl-lipoteichoic acid synthesis (n=24), linked, N-acetylglucosamine substituted | Anteisopentadecanoyllipoteichoic acid (n=24), linked, unsubstituted + 24 UDP-N-acetyl-alpha-D-glucosamine(2-) ⇌ Anteisopentadecanoyllipoteichoic acid (n=24), linked, N-acetyl-D-glucosamine + 24 proton + 24 UDP | cytoplasm | 2.7.8.- | UUK_RS0116150 | -
isotetradecanoyl-lipoteichoic acid synthesis (n=24), linked, N-acetylglucosamine substituted | Isotetradecanoyllipoteichoic acid (n=24), linked, unsubstituted + 24 UDP-N-acetyl-alpha-D-glucosamine(2-) ⇌ 24 proton + Isotetradecanoyllipoteichoic acid (n=24), linked, N-acetyl-D-glucosamine + 24 UDP | cytoplasm | 2.7.8.- | UUK_RS0116150 | -
isopentadecanoyl-lipoteichoic acid synthesis (n=24), linked, N-acetylglucosamine substituted | Isopentadecanoyllipoteichoic acid (n=24), linked, unsubstituted + 24 UDP-N-acetyl-alpha-D-glucosamine(2-) ⇌ 24 proton + Isopentadecanoyllipoteichoic acid (n=24), linked, N-acetyl-D-glucosamine + 24 UDP | cytoplasm | 2.7.8.- | UUK_RS0116150 | -
isohexadecanoyl-lipoteichoic acid synthesis (n=24), linked, N-acetylglucosamine substituted | Isohexadecanoyllipoteichoic acid (n=24), linked, unsubstituted + 24 UDP-N-acetyl-alpha-D-glucosamine(2-) ⇌ 24 proton + Isohexadecanoyllipoteichoic acid (n=24), linked, N-acetyl-D-glucosamine + 24 UDP | cytoplasm | 2.7.8.- | UUK_RS0116150 | -
UDP-N-acetylenolpyruvoylglucosamine reductase | proton + Nicotinamide adenine dinucleotide phosphate - reduced + UDP-N-acetyl-3-O-(1-carboxyvinyl)-D-glucosamine → Nicotinamide adenine dinucleotide phosphate + UDP-N-acetylmuramate | cytoplasm | 1.1.1.158 | UUK_RS0106145 | -
UDP-N-acetylmuramoyl-L-alanine synthetase | L-alanine + ATP + UDP-N-acetylmuramate → ADP + proton + hydrogenphosphate + UDP-N-acetylmuramoyl-L-alanine | cytoplasm | 6.3.2.8 | UUK_RS0112790 | -
UDP-N-acetylmuramoyl-L-alanyl-D-glutamate synthetase | ATP + D-Glutamate + UDP-N-acetylmuramoyl-L-alanine → ADP + proton + hydrogenphosphate + UDP-N-acetylmuramoyl-L-alanyl-D-glutamate | cytoplasm | 6.3.2.9 | UUK_RS0112805 | -
UDP-N-acetylmuramoyl-L-alanyl-D-glutamyl-meso-2,6-diaminopimelate synthetase | meso-2,6-Diaminoheptanedioate + ATP + UDP-N-acetylmuramoyl-L-alanyl-D-glutamate → ADP + proton + hydrogenphosphate + UDP-N-acetylmuramoyl-L-alanyl-D-gamma-glutamyl-meso-2,6-diaminopimelate | cytoplasm | 6.3.2.13 | UUK_RS0112820 | -
UDP-N-acetylmuramoyl-L-alanyl-D-glutamyl-meso-2,6-diaminopimeloyl-D-alanyl-D-alanine synthetase | D-Alanyl-D-alanine + ATP + UDP-N-acetylmuramoyl-L-alanyl-D-gamma-glutamyl-meso-2,6-diaminopimelate → ADP + proton + hydrogenphosphate + UDP-N-acetylmuramoyl-L-alanyl-D-glutamyl-meso-2,6-diaminopimeloyl-D-alanyl-D-alanine | cytoplasm | 6.3.2.15 | - | -
Undecaprenyl diphosphate synthase | Farnesyl diphosphate + 8 Isopentenyl diphosphate → 8 Diphosphate + Undecaprenyl diphosphate | cytoplasm | 2.5.1.31 | - | -
URFGTT | 2-Octaprenyl-6-methoxy-1,4-benzoquinone + S-Adenosyl-L-methionine → 2-Octaprenyl-3-methyl-6-methoxy-1,4-benzoquinone + S-Adenosyl-L-homocysteine + proton | cytoplasm | 2.1.1.- | 1162286.3.1370_13.peg | -

Subsystem: Cell wall biosynthesis